One subsystem of iCyh755 (Fxe/biomodels), a genome-scale metabolic model of an organism or community that the file does not name: 12 reactions and 13 genes.
The model file names no subsystems; reactions are grouped by the subsystem or pathway that their identifiers have in BiGG, VMH, KEGG or MetaCyc, so a group may be only a fragment of its pathway.

- L-Aspartate + ATP ⇌ ADP + 4-Phospho-L-aspartate in the cytosol. ATP:L-aspartate 4-phosphotransferase (EC 2.7.2.4), encoded by Cyan8802_1175.
- Phosphate + NADP + L-Aspartate4-semialdehyde ⇌ H+ + 4-Phospho-L-aspartate + NADPH in the cytosol. L-Aspartate-4-semialdehyde:NADP+ oxidoreductase (phosphorylating) (EC 1.2.1.11), encoded by Cyan8802_3170.
- NADH + H+ + L-2-Amino-acetoacetate → NAD + L-Threonine in the cytosol. L-Threonine:NAD+ oxidoreductase (EC 1.1.1.103), encoded by Cyan8802_2374.
- NAD + 3-Phosphoglycerate ⇌ NADH + H+ + 3-Phosphonooxypyruvate in the cytosol. 3-Phospho-D-glycerate:NAD+ 2-oxidoreductase (EC 1.1.1.95), encoded by Cyan8802_2428.
- ATP + L-Homoserine → H+ + ADP + O-Phospho-L-homoserine in the cytosol. ATP:L-homoserine O-phosphotransferase (EC 2.7.1.39), encoded by Cyan8802_1897.
- H2O + O-Phospho-L-homoserine → H+ + Phosphate + L-Threonine in the cytosol. O-Phospho-L-homoserine phospho-lyase (adding water) (EC 4.2.3.1), encoded by (Cyan8802_1054) or (Cyan8802_4066).
- NADP + L-Homoserine ⇌ H+ + L-Aspartate4-semialdehyde + NADPH in the cytosol. L-Homoserine:NADP+ oxidoreductase (EC 1.1.1.3), encoded by Cyan8802_0827.
- NAD + Glycerate ⇌ NADH + H+ + Hydroxypyruvate in the cytosol. D-Glycerate:NADP+ 2-oxidoreductase (EC 1.1.1.29), encoded by Cyan8802_3073.
- Pyruvate + L-Serine → L-Alanine + Hydroxypyruvate in the cytosol. L-Serine:pyruvate aminotransferase (EC 2.6.1.51), encoded by Cyan8802_3847.
- H2O + 5-10-Methylenetetrahydrofolate + Glycine ⇌ Tetrahydrofolate + L-Serine in the cytosol. 5,10-Methylenetetrahydrofolate:glycine hydroxymethyltransferase (EC 2.1.2.1), encoded by Cyan8802_0782.
- L-Serine + Glyoxalate → Glycine + Hydroxypyruvate in the cytosol. L-Serine:glyoxylate aminotransferase (EC 2.6.1.45), encoded by Cyan8802_2630.
- H2O + O2 + Glycine → NH3 + H2O2 + Glyoxalate in the cytosol. Aminoacetic acid:oxygen oxidoreductase (deaminating) (EC 1.4.3.19), encoded by Cyan8802_4149.

Genes: Cyan8802_1175, Cyan8802_3170, Cyan8802_3847, Cyan8802_0782, Cyan8802_2374, Cyan8802_1054, Cyan8802_4066, Cyan8802_2428, Cyan8802_1897, Cyan8802_0827, Cyan8802_3073, Cyan8802_2630, Cyan8802_4149

Subsystem: Glycine, serine and threonine metabolism